model_merged_ori (HerbertYao/algal-pcFBA): Glycerolipid metabolism (part 2 of 4)
Organism: Chlamydomonas reinhardtii
244 reactions and 44 genes.

61. acyl-CoA: diacylglycerol acyltransferase (16:0) (ACOADAGAT18111Z18111Z160)
   1,2-Diacyl-sn-glycerol (1,2-di-(11Z)-octadecenoyl, 18:1(11Z)/18:1(11Z)) [cytosol] + Palmitoyl-CoA (n-C16:0CoA) [cytosol] + 4.2735 enzyme_ACOADAGAT18111Z18111Z160 => CoA [cytosol] + Triacylglycerol (18:1(11Z)/18:1(11Z)/16:0) [cytosol] + 4.2735 enzyme_ACOADAGAT18111Z18111Z160_rev
   Genes: Cre01.g045903 or Cre12.g557750 or Cre03.g205050 or Cre09.g386912 or Cre06.g299050 or Cre02.g079050

62. triacylglycerol acylhydrolase (18:1(11Z)/18:1(11Z)/16:0) (TAGAH18111Z18111Z160)
   H2O [cytosol] + Triacylglycerol (18:1(11Z)/18:1(11Z)/16:0) [cytosol] + 4.2735 enzyme_TAGAH18111Z18111Z160 => 1,2-Diacyl-sn-glycerol (1,2-di-(11Z)-octadecenoyl, 18:1(11Z)/18:1(11Z)) [cytosol] + H+ [cytosol] + Hexadecanoate (n-C16:0) [cytosol] + 4.2735 enzyme_TAGAH18111Z18111Z160_rev
   Genes: Cre01.g002400 or Cre03.g144524 or Cre14.g611552 or Cre14.g615550 or Cre09.g391986 or Cre03.g193500 or Cre05.g234801 or Cre06.g275150 or Cre07.g325150 or Cre12.g541352 or Cre12.g498750 or Cre17.g698600 or Cre17.g699100 or Cre07.g322900

63. acyl-CoA: diacylglycerol acyltransferase (18:1(11Z)) (ACOADAGAT18111Z18111Z18111Z)
   1,2-Diacyl-sn-glycerol (1,2-di-(11Z)-octadecenoyl, 18:1(11Z)/18:1(11Z)) [cytosol] + (11Z)-octadecenoyl-coa [cytosol] + 4.2735 enzyme_ACOADAGAT18111Z18111Z18111Z => CoA [cytosol] + Triacylglycerol (18:1(11Z)/18:1(11Z)/18:1(11Z)) [cytosol] + 4.2735 enzyme_ACOADAGAT18111Z18111Z18111Z_rev
   Genes: Cre01.g045903 or Cre12.g557750 or Cre03.g205050 or Cre09.g386912 or Cre06.g299050 or Cre02.g079050

64. triacylglycerol acylhydrolase (18:1(11Z)/18:1(11Z)/18:1(11Z)) (TAGAH18111Z18111Z18111Z)
   H2O [cytosol] + Triacylglycerol (18:1(11Z)/18:1(11Z)/18:1(11Z)) [cytosol] + 4.2735 enzyme_TAGAH18111Z18111Z18111Z => 1,2-Diacyl-sn-glycerol (1,2-di-(11Z)-octadecenoyl, 18:1(11Z)/18:1(11Z)) [cytosol] + H+ [cytosol] + octadecenoate (18:1(11Z)) [cytosol] + 4.2735 enzyme_TAGAH18111Z18111Z18111Z_rev
   Genes: Cre01.g002400 or Cre03.g144524 or Cre14.g611552 or Cre14.g615550 or Cre09.g391986 or Cre03.g193500 or Cre05.g234801 or Cre06.g275150 or Cre07.g325150 or Cre12.g541352 or Cre12.g498750 or Cre17.g698600 or Cre17.g699100 or Cre07.g322900

65. acyl-CoA: diacylglycerol acyltransferase (18:1(9Z)) (ACOADAGAT18111Z18111Z1819Z)
   1,2-Diacyl-sn-glycerol (1,2-di-(11Z)-octadecenoyl, 18:1(11Z)/18:1(11Z)) [cytosol] + (9Z)-octadecenoyl-coa [cytosol] + 4.2735 enzyme_ACOADAGAT18111Z18111Z1819Z => CoA [cytosol] + Triacylglycerol (18:1(11Z)/18:1(11Z)/18:1(9Z)) [cytosol] + 4.2735 enzyme_ACOADAGAT18111Z18111Z1819Z_rev
   Genes: Cre01.g045903 or Cre12.g557750 or Cre03.g205050 or Cre09.g386912 or Cre06.g299050 or Cre02.g079050

66. triacylglycerol acylhydrolase (18:1(11Z)/18:1(11Z)/18:1(9Z)) (TAGAH18111Z18111Z1819Z)
   H2O [cytosol] + Triacylglycerol (18:1(11Z)/18:1(11Z)/18:1(9Z)) [cytosol] + 4.2735 enzyme_TAGAH18111Z18111Z1819Z => 1,2-Diacyl-sn-glycerol (1,2-di-(11Z)-octadecenoyl, 18:1(11Z)/18:1(11Z)) [cytosol] + H+ [cytosol] + octadecenoate (18:1(9Z)) [cytosol] + 4.2735 enzyme_TAGAH18111Z18111Z1819Z_rev
   Genes: Cre01.g002400 or Cre03.g144524 or Cre14.g611552 or Cre14.g615550 or Cre09.g391986 or Cre03.g193500 or Cre05.g234801 or Cre06.g275150 or Cre07.g325150 or Cre12.g541352 or Cre12.g498750 or Cre17.g698600 or Cre17.g699100 or Cre07.g322900

67. acyl-CoA: diacylglycerol acyltransferase (18:3(5Z,9Z,12Z)) (ACOADAGAT18111Z18111Z1835Z9Z12Z)
   1,2-Diacyl-sn-glycerol (1,2-di-(11Z)-octadecenoyl, 18:1(11Z)/18:1(11Z)) [cytosol] + pinolenyl-coa [cytosol] + 4.2735 enzyme_ACOADAGAT18111Z18111Z1835Z9Z12Z => CoA [cytosol] + Triacylglycerol (18:1(11Z)/18:1(11Z)/18:3(5Z,9Z,12Z)) [cytosol] + 4.2735 enzyme_ACOADAGAT18111Z18111Z1835Z9Z12Z_rev
   Genes: Cre01.g045903 or Cre12.g557750 or Cre03.g205050 or Cre09.g386912 or Cre06.g299050 or Cre02.g079050

68. triacylglycerol acylhydrolase (18:1(11Z)/18:1(11Z)/18:3(5Z,9Z,12Z)) (TAGAH18111Z18111Z1835Z9Z12Z)
   H2O [cytosol] + Triacylglycerol (18:1(11Z)/18:1(11Z)/18:3(5Z,9Z,12Z)) [cytosol] + 4.2735 enzyme_TAGAH18111Z18111Z1835Z9Z12Z => 1,2-Diacyl-sn-glycerol (1,2-di-(11Z)-octadecenoyl, 18:1(11Z)/18:1(11Z)) [cytosol] + H+ [cytosol] + pinolenic acid (18:3(5Z,9Z,12Z)) [cytosol] + 4.2735 enzyme_TAGAH18111Z18111Z1835Z9Z12Z_rev
   Genes: Cre01.g002400 or Cre03.g144524 or Cre14.g611552 or Cre14.g615550 or Cre09.g391986 or Cre03.g193500 or Cre05.g234801 or Cre06.g275150 or Cre07.g325150 or Cre12.g541352 or Cre12.g498750 or Cre17.g698600 or Cre17.g699100 or Cre07.g322900

69. acyl-CoA: diacylglycerol acyltransferase (18:4(5Z,9Z,12Z,15Z)) (ACOADAGAT18111Z18111Z1845Z9Z12Z15Z)
   1,2-Diacyl-sn-glycerol (1,2-di-(11Z)-octadecenoyl, 18:1(11Z)/18:1(11Z)) [cytosol] + coniferonyl-coa [cytosol] + 4.2735 enzyme_ACOADAGAT18111Z18111Z1845Z9Z12Z15Z => CoA [cytosol] + Triacylglycerol (18:1(11Z)/18:1(11Z)/18:4(5Z,9Z,12Z,15Z)) [cytosol] + 4.2735 enzyme_ACOADAGAT18111Z18111Z1845Z9Z12Z15Z_rev
   Genes: Cre01.g045903 or Cre12.g557750 or Cre03.g205050 or Cre09.g386912 or Cre06.g299050 or Cre02.g079050

70. triacylglycerol acylhydrolase (18:1(11Z)/18:1(11Z)/18:4(5Z,9Z,12Z,15Z)) (TAGAH18111Z18111Z1845Z9Z12Z15Z)
   H2O [cytosol] + Triacylglycerol (18:1(11Z)/18:1(11Z)/18:4(5Z,9Z,12Z,15Z)) [cytosol] + 4.2735 enzyme_TAGAH18111Z18111Z1845Z9Z12Z15Z => 1,2-Diacyl-sn-glycerol (1,2-di-(11Z)-octadecenoyl, 18:1(11Z)/18:1(11Z)) [cytosol] + coniferonic acid (18:4(5Z,9Z,12Z,15Z)) [cytosol] + 4.2735 enzyme_TAGAH18111Z18111Z1845Z9Z12Z15Z_rev
   Genes: Cre01.g002400 or Cre03.g144524 or Cre14.g611552 or Cre14.g615550 or Cre09.g391986 or Cre03.g193500 or Cre05.g234801 or Cre06.g275150 or Cre07.g325150 or Cre12.g541352 or Cre12.g498750 or Cre17.g698600 or Cre17.g699100 or Cre07.g322900

71. betaine lipid synthase (3-amino-3-carboxypropyltransferase) (18:1(11Z)/18:1(11Z)) (ACPT18111Z18111Z)
   1,2-Diacyl-sn-glycerol (1,2-di-(11Z)-octadecenoyl, 18:1(11Z)/18:1(11Z)) [cytosol] + S-Adenosyl-L-methionine [cytosol] + 4.2735 enzyme_ACPT18111Z18111Z => 5-Methylthioadenosine [cytosol] + diacylglycerolhomoserine (18:1(11Z)/18:1(11Z)) [cytosol] + H+ [cytosol] + 4.2735 enzyme_ACPT18111Z18111Z_rev
   Genes: Cre07.g324200

72. betaine lipid synthase (trimethylase) (18:1(11Z)/18:1(11Z)) (TM18111Z18111Z)
   3 S-Adenosyl-L-methionine [cytosol] + diacylglycerolhomoserine (18:1(11Z)/18:1(11Z)) [cytosol] + 4.2735 enzyme_TM18111Z18111Z => 3 S-Adenosyl-L-homocysteine [cytosol] + diacylglyceryl-N,N,N-trimethylhomoserine (18:1(11Z)/18:1(11Z)) [cytosol] + 3 H+ [cytosol] + 4.2735 enzyme_TM18111Z18111Z_rev
   Genes: Cre07.g324200

73. 1,2-diacyl-sn-glycerol acylhydrolase (18:1(11Z)/18:1(11Z)) (DAGAH18111Z18111Z)
   1,2-Diacyl-sn-glycerol (1,2-di-(11Z)-octadecenoyl, 18:1(11Z)/18:1(11Z)) [cytosol] + H2O [cytosol] + 4.2735 enzyme_DAGAH18111Z18111Z => H+ [cytosol] + 1-monoacylglycerol (18:1(11Z)) [cytosol] + octadecenoate (18:1(11Z)) [cytosol] + 4.2735 enzyme_DAGAH18111Z18111Z_rev
   Genes: Cre01.g002400 or Cre03.g144524 or Cre14.g611552 or Cre14.g615550 or Cre09.g391986 or Cre03.g193500 or Cre05.g234801 or Cre06.g275150 or Cre07.g325150 or Cre12.g541352 or Cre12.g498750 or Cre17.g698600 or Cre17.g699100 or Cre07.g322900

74. 1-acylglycerol acylhydrolase (18:1(11Z)) (MAGAH18111Z)
   H2O [cytosol] + 1-monoacylglycerol (18:1(11Z)) [cytosol] + 4.2735 enzyme_MAGAH18111Z => Glycerol [cytosol] + H+ [cytosol] + octadecenoate (18:1(11Z)) [cytosol] + 4.2735 enzyme_MAGAH18111Z_rev
   Genes: Cre01.g028250 or Cre01.g038900

75. diacylglycerol kinase (18:1(11Z)/18:1(11Z)) (DAGK181)
   1,2-Diacyl-sn-glycerol (1,2-di-(11Z)-octadecenoyl, 18:1(11Z)/18:1(11Z)) [cytosol] + ATP [cytosol] + 4.2735 enzyme_DAGK181 => ADP [cytosol] + H+ [cytosol] + 1-(11Z)-octadecenoyl,2-(11Z)-octadecenoyl-sn-glycerol 3-phosphate [cytosol] + 4.2735 enzyme_DAGK181_rev
   Genes: Cre07.g312400 or Cre07.g325550

76. phosphatidate phosphatase (18:1(11Z)/18:1(11Z)) (PAPA181)
   H2O + 1-(11Z)-octadecenoyl,2-(11Z)-octadecenoyl-sn-glycerol 3-phosphate => 1,2-Diacyl-sn-glycerol (1,2-di-(11Z)-octadecenoyl, 18:1(11Z)/18:1(11Z)) + Phosphate  (cytosol)

77. phospholipid: diacylglycerol acyltransferase (16:0) (PLDAGAT18111Z18111Z1601)
   1,2-Diacyl-sn-glycerol (1,2-di-(11Z)-octadecenoyl, 18:1(11Z)/18:1(11Z)) [cytosol] + 1-(11Z)-octadecenoyl,2-hexadecanoyl-sn-glycerol 3-phosphate [cytosol] + 4.2735 enzyme_PLDAGAT18111Z18111Z1601 => 1-octadec-11-enoyl-sn-glycerol 3-phosphate [cytosol] + Triacylglycerol (18:1(11Z)/18:1(11Z)/16:0) [cytosol] + 4.2735 enzyme_PLDAGAT18111Z18111Z1601_rev
   Genes: Cre02.g106400

78. 1-octadec-11-enoyl-sn-glycerol 3-phosphate O-acyltransferase (n-C16:0) (CoA substrate) (AGPATCOA18111Z160)
   1-octadec-11-enoyl-sn-glycerol 3-phosphate [cytosol] + Palmitoyl-CoA (n-C16:0CoA) [cytosol] + 4.2735 enzyme_AGPATCOA18111Z160 => CoA [cytosol] + 1-(11Z)-octadecenoyl,2-hexadecanoyl-sn-glycerol 3-phosphate [cytosol] + 4.2735 enzyme_AGPATCOA18111Z160_rev
   Genes: Cre09.g398289

79. phospholipid: diacylglycerol acyltransferase (16:0) (PLDAGAT16018111Z1601)
   1,2-Diacyl-sn-glycerol (1-hexadecanoyl,2-(11Z)-octadecenoyl, 16:0/18:1(11Z)) [cytosol] + 1-(11Z)-octadecenoyl,2-hexadecanoyl-sn-glycerol 3-phosphate [cytosol] + 4.2735 enzyme_PLDAGAT16018111Z1601 => 1-octadec-11-enoyl-sn-glycerol 3-phosphate [cytosol] + Triacylglycerol (16:0/18:1(11Z)/16:0) [cytosol] + 4.2735 enzyme_PLDAGAT16018111Z1601_rev
   Genes: Cre02.g106400

80. 1-octadec-11-enoyl-sn-glycerol 3-phosphate O-acyltransferase ((11Z)-C18:1) (CoA substrate) (AGPATCOA18111Z18111Z)
   1-octadec-11-enoyl-sn-glycerol 3-phosphate [cytosol] + (11Z)-octadecenoyl-coa [cytosol] + 4.2735 enzyme_AGPATCOA18111Z18111Z => CoA [cytosol] + 1-(11Z)-octadecenoyl,2-(11Z)-octadecenoyl-sn-glycerol 3-phosphate [cytosol] + 4.2735 enzyme_AGPATCOA18111Z18111Z_rev
   Genes: Cre09.g398289

81. phospholipid: diacylglycerol acyltransferase (18:1(11Z)) (PLDAGAT16018111Z18111Z2)
   1,2-Diacyl-sn-glycerol (1-hexadecanoyl,2-(11Z)-octadecenoyl, 16:0/18:1(11Z)) [cytosol] + 1-(11Z)-octadecenoyl,2-(11Z)-octadecenoyl-sn-glycerol 3-phosphate [cytosol] + 4.2735 enzyme_PLDAGAT16018111Z18111Z2 => 1-octadec-11-enoyl-sn-glycerol 3-phosphate [cytosol] + Triacylglycerol (16:0/18:1(11Z)/18:1(11Z)) [cytosol] + 4.2735 enzyme_PLDAGAT16018111Z18111Z2_rev
   Genes: Cre02.g106400

82. 1-octadec-11-enoyl-sn-glycerol 3-phosphate O-acyltransferase ((9Z)-C18:1) (CoA substrate) (AGPATCOA18111Z1819Z)
   1-octadec-11-enoyl-sn-glycerol 3-phosphate [cytosol] + (9Z)-octadecenoyl-coa [cytosol] + 4.2735 enzyme_AGPATCOA18111Z1819Z => CoA [cytosol] + 1-(11Z)-octadecenoyl,2-(9Z)-octadecenoyl-sn-glycerol 3-phosphate [cytosol] + 4.2735 enzyme_AGPATCOA18111Z1819Z_rev
   Genes: Cre09.g398289

83. phosphatidate phosphatase (18:1(11Z)/18:1(9Z)) (PAPA18111Z1819Z)
   H2O + 1-(11Z)-octadecenoyl,2-(9Z)-octadecenoyl-sn-glycerol 3-phosphate => 1,2-Diacyl-sn-glycerol (1-(11Z)-octadecenoyl,2-(9Z)-octadecenoyl, 18:1(11Z)/18:1(9Z)) + Phosphate  (cytosol)

84. acyl-CoA: diacylglycerol acyltransferase (16:0) (ACOADAGAT18111Z1819Z160)
   1,2-Diacyl-sn-glycerol (1-(11Z)-octadecenoyl,2-(9Z)-octadecenoyl, 18:1(11Z)/18:1(9Z)) [cytosol] + Palmitoyl-CoA (n-C16:0CoA) [cytosol] + 4.2735 enzyme_ACOADAGAT18111Z1819Z160 => CoA [cytosol] + Triacylglycerol (18:1(11Z)/18:1(9Z)/16:0) [cytosol] + 4.2735 enzyme_ACOADAGAT18111Z1819Z160_rev
   Genes: Cre01.g045903 or Cre12.g557750 or Cre03.g205050 or Cre09.g386912 or Cre06.g299050 or Cre02.g079050

85. triacylglycerol acylhydrolase (18:1(11Z)/18:1(9Z)/16:0) (TAGAH18111Z1819Z160)
   H2O [cytosol] + Triacylglycerol (18:1(11Z)/18:1(9Z)/16:0) [cytosol] + 4.2735 enzyme_TAGAH18111Z1819Z160 => 1,2-Diacyl-sn-glycerol (1-(11Z)-octadecenoyl,2-(9Z)-octadecenoyl, 18:1(11Z)/18:1(9Z)) [cytosol] + H+ [cytosol] + Hexadecanoate (n-C16:0) [cytosol] + 4.2735 enzyme_TAGAH18111Z1819Z160_rev
   Genes: Cre01.g002400 or Cre03.g144524 or Cre14.g611552 or Cre14.g615550 or Cre09.g391986 or Cre03.g193500 or Cre05.g234801 or Cre06.g275150 or Cre07.g325150 or Cre12.g541352 or Cre12.g498750 or Cre17.g698600 or Cre17.g699100 or Cre07.g322900

86. acyl-CoA: diacylglycerol acyltransferase (18:0) (ACOADAGAT18111Z1819Z180)
   1,2-Diacyl-sn-glycerol (1-(11Z)-octadecenoyl,2-(9Z)-octadecenoyl, 18:1(11Z)/18:1(9Z)) [cytosol] + octadecanoyl-coa [cytosol] + 4.2735 enzyme_ACOADAGAT18111Z1819Z180 => CoA [cytosol] + Triacylglycerol (18:1(11Z)/18:1(9Z)/18:0) [cytosol] + 4.2735 enzyme_ACOADAGAT18111Z1819Z180_rev
   Genes: Cre01.g045903 or Cre12.g557750 or Cre03.g205050 or Cre09.g386912 or Cre06.g299050 or Cre02.g079050

87. triacylglycerol acylhydrolase (18:1(11Z)/18:1(9Z)/18:0) (TAGAH18111Z1819Z180)
   H2O [cytosol] + Triacylglycerol (18:1(11Z)/18:1(9Z)/18:0) [cytosol] + 4.2735 enzyme_TAGAH18111Z1819Z180 => 1,2-Diacyl-sn-glycerol (1-(11Z)-octadecenoyl,2-(9Z)-octadecenoyl, 18:1(11Z)/18:1(9Z)) [cytosol] + H+ [cytosol] + octadecanoate (n-C18:0) [cytosol] + 4.2735 enzyme_TAGAH18111Z1819Z180_rev
   Genes: Cre01.g002400 or Cre03.g144524 or Cre14.g611552 or Cre14.g615550 or Cre09.g391986 or Cre03.g193500 or Cre05.g234801 or Cre06.g275150 or Cre07.g325150 or Cre12.g541352 or Cre12.g498750 or Cre17.g698600 or Cre17.g699100 or Cre07.g322900

88. acyl-CoA: diacylglycerol acyltransferase (18:1(11Z)) (ACOADAGAT18111Z1819Z18111Z)
   1,2-Diacyl-sn-glycerol (1-(11Z)-octadecenoyl,2-(9Z)-octadecenoyl, 18:1(11Z)/18:1(9Z)) [cytosol] + (11Z)-octadecenoyl-coa [cytosol] + 4.2735 enzyme_ACOADAGAT18111Z1819Z18111Z => CoA [cytosol] + Triacylglycerol (18:1(11Z)/18:1(9Z)/18:1(11Z)) [cytosol] + 4.2735 enzyme_ACOADAGAT18111Z1819Z18111Z_rev
   Genes: Cre01.g045903 or Cre12.g557750 or Cre03.g205050 or Cre09.g386912 or Cre06.g299050 or Cre02.g079050

89. triacylglycerol acylhydrolase (18:1(11Z)/18:1(9Z)/18:1(11Z)) (TAGAH18111Z1819Z18111Z)
   H2O [cytosol] + Triacylglycerol (18:1(11Z)/18:1(9Z)/18:1(11Z)) [cytosol] + 4.2735 enzyme_TAGAH18111Z1819Z18111Z => 1,2-Diacyl-sn-glycerol (1-(11Z)-octadecenoyl,2-(9Z)-octadecenoyl, 18:1(11Z)/18:1(9Z)) [cytosol] + H+ [cytosol] + octadecenoate (18:1(11Z)) [cytosol] + 4.2735 enzyme_TAGAH18111Z1819Z18111Z_rev
   Genes: Cre01.g002400 or Cre03.g144524 or Cre14.g611552 or Cre14.g615550 or Cre09.g391986 or Cre03.g193500 or Cre05.g234801 or Cre06.g275150 or Cre07.g325150 or Cre12.g541352 or Cre12.g498750 or Cre17.g698600 or Cre17.g699100 or Cre07.g322900

90. acyl-CoA: diacylglycerol acyltransferase (18:1(9Z)) (ACOADAGAT18111Z1819Z1819Z)
   1,2-Diacyl-sn-glycerol (1-(11Z)-octadecenoyl,2-(9Z)-octadecenoyl, 18:1(11Z)/18:1(9Z)) [cytosol] + (9Z)-octadecenoyl-coa [cytosol] + 4.2735 enzyme_ACOADAGAT18111Z1819Z1819Z => CoA [cytosol] + Triacylglycerol (18:1(11Z)/18:1(9Z)/18:1(9Z)) [cytosol] + 4.2735 enzyme_ACOADAGAT18111Z1819Z1819Z_rev
   Genes: Cre01.g045903 or Cre12.g557750 or Cre03.g205050 or Cre09.g386912 or Cre06.g299050 or Cre02.g079050

91. triacylglycerol acylhydrolase (18:1(11Z)/18:1(9Z)/18:1(9Z)) (TAGAH18111Z1819Z1819Z)
   H2O [cytosol] + Triacylglycerol (18:1(11Z)/18:1(9Z)/18:1(9Z)) [cytosol] + 4.2735 enzyme_TAGAH18111Z1819Z1819Z => 1,2-Diacyl-sn-glycerol (1-(11Z)-octadecenoyl,2-(9Z)-octadecenoyl, 18:1(11Z)/18:1(9Z)) [cytosol] + H+ [cytosol] + octadecenoate (18:1(9Z)) [cytosol] + 4.2735 enzyme_TAGAH18111Z1819Z1819Z_rev
   Genes: Cre01.g002400 or Cre03.g144524 or Cre14.g611552 or Cre14.g615550 or Cre09.g391986 or Cre03.g193500 or Cre05.g234801 or Cre06.g275150 or Cre07.g325150 or Cre12.g541352 or Cre12.g498750 or Cre17.g698600 or Cre17.g699100 or Cre07.g322900

92. acyl-CoA: diacylglycerol acyltransferase (18:3(5Z,9Z,12Z)) (ACOADAGAT18111Z1819Z1835Z9Z12Z)
   1,2-Diacyl-sn-glycerol (1-(11Z)-octadecenoyl,2-(9Z)-octadecenoyl, 18:1(11Z)/18:1(9Z)) [cytosol] + pinolenyl-coa [cytosol] + 4.2735 enzyme_ACOADAGAT18111Z1819Z1835Z9Z12Z => CoA [cytosol] + Triacylglycerol (18:1(11Z)/18:1(9Z)/18:3(5Z,9Z,12Z)) [cytosol] + 4.2735 enzyme_ACOADAGAT18111Z1819Z1835Z9Z12Z_rev
   Genes: Cre01.g045903 or Cre12.g557750 or Cre03.g205050 or Cre09.g386912 or Cre06.g299050 or Cre02.g079050

93. triacylglycerol acylhydrolase (18:1(11Z)/18:1(9Z)/18:3(5Z,9Z,12Z)) (TAGAH18111Z1819Z1835Z9Z12Z)
   H2O [cytosol] + Triacylglycerol (18:1(11Z)/18:1(9Z)/18:3(5Z,9Z,12Z)) [cytosol] + 4.2735 enzyme_TAGAH18111Z1819Z1835Z9Z12Z => 1,2-Diacyl-sn-glycerol (1-(11Z)-octadecenoyl,2-(9Z)-octadecenoyl, 18:1(11Z)/18:1(9Z)) [cytosol] + H+ [cytosol] + pinolenic acid (18:3(5Z,9Z,12Z)) [cytosol] + 4.2735 enzyme_TAGAH18111Z1819Z1835Z9Z12Z_rev
   Genes: Cre01.g002400 or Cre03.g144524 or Cre14.g611552 or Cre14.g615550 or Cre09.g391986 or Cre03.g193500 or Cre05.g234801 or Cre06.g275150 or Cre07.g325150 or Cre12.g541352 or Cre12.g498750 or Cre17.g698600 or Cre17.g699100 or Cre07.g322900

94. acyl-CoA: diacylglycerol acyltransferase (18:4(5Z,9Z,12Z,15Z)) (ACOADAGAT18111Z1819Z1845Z9Z12Z15Z)
   1,2-Diacyl-sn-glycerol (1-(11Z)-octadecenoyl,2-(9Z)-octadecenoyl, 18:1(11Z)/18:1(9Z)) [cytosol] + coniferonyl-coa [cytosol] + 4.2735 enzyme_ACOADAGAT18111Z1819Z1845Z9Z12Z15Z => CoA [cytosol] + Triacylglycerol (18:1(11Z)/18:1(9Z)/18:4(5Z,9Z,12Z,15Z)) [cytosol] + 4.2735 enzyme_ACOADAGAT18111Z1819Z1845Z9Z12Z15Z_rev
   Genes: Cre01.g045903 or Cre12.g557750 or Cre03.g205050 or Cre09.g386912 or Cre06.g299050 or Cre02.g079050

95. triacylglycerol acylhydrolase (18:1(11Z)/18:1(9Z)/18:4(5Z,9Z,12Z,15Z)) (TAGAH18111Z1819Z1845Z9Z12Z15Z)
   H2O [cytosol] + Triacylglycerol (18:1(11Z)/18:1(9Z)/18:4(5Z,9Z,12Z,15Z)) [cytosol] + 4.2735 enzyme_TAGAH18111Z1819Z1845Z9Z12Z15Z => 1,2-Diacyl-sn-glycerol (1-(11Z)-octadecenoyl,2-(9Z)-octadecenoyl, 18:1(11Z)/18:1(9Z)) [cytosol] + coniferonic acid (18:4(5Z,9Z,12Z,15Z)) [cytosol] + 4.2735 enzyme_TAGAH18111Z1819Z1845Z9Z12Z15Z_rev
   Genes: Cre01.g002400 or Cre03.g144524 or Cre14.g611552 or Cre14.g615550 or Cre09.g391986 or Cre03.g193500 or Cre05.g234801 or Cre06.g275150 or Cre07.g325150 or Cre12.g541352 or Cre12.g498750 or Cre17.g698600 or Cre17.g699100 or Cre07.g322900

96. betaine lipid synthase (3-amino-3-carboxypropyltransferase) (18:1(11Z)/18:1(9Z)) (ACPT18111Z1819Z)
   1,2-Diacyl-sn-glycerol (1-(11Z)-octadecenoyl,2-(9Z)-octadecenoyl, 18:1(11Z)/18:1(9Z)) [cytosol] + S-Adenosyl-L-methionine [cytosol] + 4.2735 enzyme_ACPT18111Z1819Z => 5-Methylthioadenosine [cytosol] + diacylglycerolhomoserine (18:1(11Z)/18:1(9Z)) [cytosol] + H+ [cytosol] + 4.2735 enzyme_ACPT18111Z1819Z_rev
   Genes: Cre07.g324200

97. betaine lipid synthase (trimethylase) (18:1(11Z)/18:1(9Z)) (TM18111Z1819Z)
   3 S-Adenosyl-L-methionine [cytosol] + diacylglycerolhomoserine (18:1(11Z)/18:1(9Z)) [cytosol] + 4.2735 enzyme_TM18111Z1819Z => 3 S-Adenosyl-L-homocysteine [cytosol] + diacylglyceryl-N,N,N-trimethylhomoserine (18:1(11Z)/18:1(9Z)) [cytosol] + 3 H+ [cytosol] + 4.2735 enzyme_TM18111Z1819Z_rev
   Genes: Cre07.g324200

98. oleate desaturase (18:1(11Z)/18:2(9Z,12Z)) (DGTS) (DGTSDS18111Z1829Z12Z)
   diacylglyceryl-N,N,N-trimethylhomoserine (18:1(11Z)/18:1(9Z)) [cytosol] + 2 NADH [cytosol] + O2 [cytosol] + 4.2735 enzyme_DGTSDS18111Z1829Z12Z => diacylglyceryl-N,N,N-trimethylhomoserine (18:1(11Z)/18:2(9Z,12Z)) [cytosol] + 2 H2O [cytosol] + 2 NAD+ [cytosol] + 4.2735 enzyme_DGTSDS18111Z1829Z12Z_rev
   Genes: Cre13.g590500 or Cre17.g711150 or Cre06.g288650

99. delta5 desaturase (18:1(11Z)/18:3(5Z,9Z,12Z)) (DGTS) (DGTSD5DS18111Z1835Z9Z12Z)
   diacylglyceryl-N,N,N-trimethylhomoserine (18:1(11Z)/18:2(9Z,12Z)) [cytosol] + 2 NADH [cytosol] + O2 [cytosol] + 4.2735 enzyme_DGTSD5DS18111Z1835Z9Z12Z => diacylglyceryl-N,N,N-trimethylhomoserine (18:1(11Z)/18:3(5Z,9Z,12Z)) [cytosol] + 2 H2O [cytosol] + 2 NAD+ [cytosol] + 4.2735 enzyme_DGTSD5DS18111Z1835Z9Z12Z_rev
   Genes: Cre10.g453600 or Cre13.g590500 or Cre17.g711150 or Cre06.g288650

100. linoleate desaturase (18:1(11Z)/18:4(5Z,9Z,12Z,15Z)) (DGTS) (DGTSDS18111Z1845Z9Z12Z15Z)
   diacylglyceryl-N,N,N-trimethylhomoserine (18:1(11Z)/18:3(5Z,9Z,12Z)) [cytosol] + 2 NADH [cytosol] + O2 [cytosol] + 4.2735 enzyme_DGTSDS18111Z1845Z9Z12Z15Z => diacylglyceryl-N,N,N-trimethylhomoserine (18:1(11Z)/18:4(5Z,9Z,12Z,15Z)) [cytosol] + 2 H2O [cytosol] + 2 NAD+ [cytosol] + 4.2735 enzyme_DGTSDS18111Z1845Z9Z12Z15Z_rev
   Genes: Cre01.g037600 or Cre01.g037650 or Cre01.g037700 or Cre13.g590500 or Cre17.g711150 or Cre06.g288650

101. 1,2-diacyl-sn-glycerol acylhydrolase (18:1(11Z)/18:1(9Z)) (DAGAH18111Z1819Z)
   1,2-Diacyl-sn-glycerol (1-(11Z)-octadecenoyl,2-(9Z)-octadecenoyl, 18:1(11Z)/18:1(9Z)) [cytosol] + H2O [cytosol] + 4.2735 enzyme_DAGAH18111Z1819Z => H+ [cytosol] + 1-monoacylglycerol (18:1(11Z)) [cytosol] + octadecenoate (18:1(9Z)) [cytosol] + 4.2735 enzyme_DAGAH18111Z1819Z_rev
   Genes: Cre01.g002400 or Cre03.g144524 or Cre14.g611552 or Cre14.g615550 or Cre09.g391986 or Cre03.g193500 or Cre05.g234801 or Cre06.g275150 or Cre07.g325150 or Cre12.g541352 or Cre12.g498750 or Cre17.g698600 or Cre17.g699100 or Cre07.g322900

102. diacylglycerol kinase (18:1(11Z)/18:1(9Z)) (DAGK18111Z1819Z)
   1,2-Diacyl-sn-glycerol (1-(11Z)-octadecenoyl,2-(9Z)-octadecenoyl, 18:1(11Z)/18:1(9Z)) [cytosol] + ATP [cytosol] + 4.2735 enzyme_DAGK18111Z1819Z => ADP [cytosol] + H+ [cytosol] + 1-(11Z)-octadecenoyl,2-(9Z)-octadecenoyl-sn-glycerol 3-phosphate [cytosol] + 4.2735 enzyme_DAGK18111Z1819Z_rev
   Genes: Cre07.g312400 or Cre07.g325550

103. phospholipid: diacylglycerol acyltransferase (18:1(9Z)) (PLDAGAT16018111Z1819Z3)
   1,2-Diacyl-sn-glycerol (1-hexadecanoyl,2-(11Z)-octadecenoyl, 16:0/18:1(11Z)) [cytosol] + 1-(11Z)-octadecenoyl,2-(9Z)-octadecenoyl-sn-glycerol 3-phosphate [cytosol] + 4.2735 enzyme_PLDAGAT16018111Z1819Z3 => 1-octadec-11-enoyl-sn-glycerol 3-phosphate [cytosol] + Triacylglycerol (16:0/18:1(11Z)/18:1(9Z)) [cytosol] + 4.2735 enzyme_PLDAGAT16018111Z1819Z3_rev
   Genes: Cre02.g106400

104. phospholipid: diacylglycerol acyltransferase (18:1(9Z)) (PLDAGAT1601819Z1819Z3)
   1,2-Diacyl-sn-glycerol (1-hexadecanoyl,2-(9Z)-octadecenoyl, 16:0/18:1(9Z)) [cytosol] + 1-(11Z)-octadecenoyl,2-(9Z)-octadecenoyl-sn-glycerol 3-phosphate [cytosol] + 4.2735 enzyme_PLDAGAT1601819Z1819Z3 => 1-octadec-11-enoyl-sn-glycerol 3-phosphate [cytosol] + Triacylglycerol (16:0/18:1(9Z)/18:1(9Z)) [cytosol] + 4.2735 enzyme_PLDAGAT1601819Z1819Z3_rev
   Genes: Cre02.g106400

105. phospholipid: diacylglycerol acyltransferase (18:1(9Z)) (PLDAGAT1801819Z1819Z3)
   1,2-Diacyl-sn-glycerol (1-octadecanoyl,2-(9Z)-octadecenoyl, 18:0/18:1(9Z)) [cytosol] + 1-(11Z)-octadecenoyl,2-(9Z)-octadecenoyl-sn-glycerol 3-phosphate [cytosol] + 4.2735 enzyme_PLDAGAT1801819Z1819Z3 => 1-octadec-11-enoyl-sn-glycerol 3-phosphate [cytosol] + Triacylglycerol (18:0/18:1(9Z)/18:1(9Z)) [cytosol] + 4.2735 enzyme_PLDAGAT1801819Z1819Z3_rev
   Genes: Cre02.g106400

106. phospholipid: diacylglycerol acyltransferase (18:1(9Z)) (PLDAGAT18111Z18111Z1819Z3)
   1,2-Diacyl-sn-glycerol (1,2-di-(11Z)-octadecenoyl, 18:1(11Z)/18:1(11Z)) [cytosol] + 1-(11Z)-octadecenoyl,2-(9Z)-octadecenoyl-sn-glycerol 3-phosphate [cytosol] + 4.2735 enzyme_PLDAGAT18111Z18111Z1819Z3 => 1-octadec-11-enoyl-sn-glycerol 3-phosphate [cytosol] + Triacylglycerol (18:1(11Z)/18:1(11Z)/18:1(9Z)) [cytosol] + 4.2735 enzyme_PLDAGAT18111Z18111Z1819Z3_rev
   Genes: Cre02.g106400

107. phospholipid: diacylglycerol acyltransferase (18:1(9Z)) (PLDAGAT18111Z1819Z1819Z3)
   1,2-Diacyl-sn-glycerol (1-(11Z)-octadecenoyl,2-(9Z)-octadecenoyl, 18:1(11Z)/18:1(9Z)) [cytosol] + 1-(11Z)-octadecenoyl,2-(9Z)-octadecenoyl-sn-glycerol 3-phosphate [cytosol] + 4.2735 enzyme_PLDAGAT18111Z1819Z1819Z3 => 1-octadec-11-enoyl-sn-glycerol 3-phosphate [cytosol] + Triacylglycerol (18:1(11Z)/18:1(9Z)/18:1(9Z)) [cytosol] + 4.2735 enzyme_PLDAGAT18111Z1819Z1819Z3_rev
   Genes: Cre02.g106400

108. phospholipid: diacylglycerol acyltransferase (18:1(9Z)) (PLDAGAT1819Z18111Z1819Z3)
   1,2-Diacyl-sn-glycerol (1-(9Z)-octadecenoyl,2-(11Z)-octadecenoyl, 18:1(9Z)/18:1(11Z)) [cytosol] + 1-(11Z)-octadecenoyl,2-(9Z)-octadecenoyl-sn-glycerol 3-phosphate [cytosol] + 4.2735 enzyme_PLDAGAT1819Z18111Z1819Z3 => 1-octadec-11-enoyl-sn-glycerol 3-phosphate [cytosol] + Triacylglycerol (18:1(9Z)/18:1(11Z)/18:1(9Z)) [cytosol] + 4.2735 enzyme_PLDAGAT1819Z18111Z1819Z3_rev
   Genes: Cre02.g106400

109. triacylglycerol acylhydrolase (18:1(9Z)/18:1(11Z)/18:1(9Z)) (TAGAH1819Z18111Z1819Z)
   H2O [cytosol] + Triacylglycerol (18:1(9Z)/18:1(11Z)/18:1(9Z)) [cytosol] + 4.2735 enzyme_TAGAH1819Z18111Z1819Z => 1,2-Diacyl-sn-glycerol (1-(9Z)-octadecenoyl,2-(11Z)-octadecenoyl, 18:1(9Z)/18:1(11Z)) [cytosol] + H+ [cytosol] + octadecenoate (18:1(9Z)) [cytosol] + 4.2735 enzyme_TAGAH1819Z18111Z1819Z_rev
   Genes: Cre01.g002400 or Cre03.g144524 or Cre14.g611552 or Cre14.g615550 or Cre09.g391986 or Cre03.g193500 or Cre05.g234801 or Cre06.g275150 or Cre07.g325150 or Cre12.g541352 or Cre12.g498750 or Cre17.g698600 or Cre17.g699100 or Cre07.g322900

110. acyl-CoA: diacylglycerol acyltransferase (16:0) (ACOADAGAT1819Z18111Z160)
   1,2-Diacyl-sn-glycerol (1-(9Z)-octadecenoyl,2-(11Z)-octadecenoyl, 18:1(9Z)/18:1(11Z)) [cytosol] + Palmitoyl-CoA (n-C16:0CoA) [cytosol] + 4.2735 enzyme_ACOADAGAT1819Z18111Z160 => CoA [cytosol] + Triacylglycerol (18:1(9Z)/18:1(11Z)/16:0) [cytosol] + 4.2735 enzyme_ACOADAGAT1819Z18111Z160_rev
   Genes: Cre01.g045903 or Cre12.g557750 or Cre03.g205050 or Cre09.g386912 or Cre06.g299050 or Cre02.g079050

111. triacylglycerol acylhydrolase (18:1(9Z)/18:1(11Z)/16:0) (TAGAH1819Z18111Z160)
   H2O [cytosol] + Triacylglycerol (18:1(9Z)/18:1(11Z)/16:0) [cytosol] + 4.2735 enzyme_TAGAH1819Z18111Z160 => 1,2-Diacyl-sn-glycerol (1-(9Z)-octadecenoyl,2-(11Z)-octadecenoyl, 18:1(9Z)/18:1(11Z)) [cytosol] + H+ [cytosol] + Hexadecanoate (n-C16:0) [cytosol] + 4.2735 enzyme_TAGAH1819Z18111Z160_rev
   Genes: Cre01.g002400 or Cre03.g144524 or Cre14.g611552 or Cre14.g615550 or Cre09.g391986 or Cre03.g193500 or Cre05.g234801 or Cre06.g275150 or Cre07.g325150 or Cre12.g541352 or Cre12.g498750 or Cre17.g698600 or Cre17.g699100 or Cre07.g322900

112. acyl-CoA: diacylglycerol acyltransferase (18:0) (ACOADAGAT1819Z18111Z180)
   1,2-Diacyl-sn-glycerol (1-(9Z)-octadecenoyl,2-(11Z)-octadecenoyl, 18:1(9Z)/18:1(11Z)) [cytosol] + octadecanoyl-coa [cytosol] + 4.2735 enzyme_ACOADAGAT1819Z18111Z180 => CoA [cytosol] + Triacylglycerol (18:1(9Z)/18:1(11Z)/18:0) [cytosol] + 4.2735 enzyme_ACOADAGAT1819Z18111Z180_rev
   Genes: Cre01.g045903 or Cre12.g557750 or Cre03.g205050 or Cre09.g386912 or Cre06.g299050 or Cre02.g079050

113. triacylglycerol acylhydrolase (18:1(9Z)/18:1(11Z)/18:0) (TAGAH1819Z18111Z180)
   H2O [cytosol] + Triacylglycerol (18:1(9Z)/18:1(11Z)/18:0) [cytosol] + 4.2735 enzyme_TAGAH1819Z18111Z180 => 1,2-Diacyl-sn-glycerol (1-(9Z)-octadecenoyl,2-(11Z)-octadecenoyl, 18:1(9Z)/18:1(11Z)) [cytosol] + H+ [cytosol] + octadecanoate (n-C18:0) [cytosol] + 4.2735 enzyme_TAGAH1819Z18111Z180_rev
   Genes: Cre01.g002400 or Cre03.g144524 or Cre14.g611552 or Cre14.g615550 or Cre09.g391986 or Cre03.g193500 or Cre05.g234801 or Cre06.g275150 or Cre07.g325150 or Cre12.g541352 or Cre12.g498750 or Cre17.g698600 or Cre17.g699100 or Cre07.g322900

114. acyl-CoA: diacylglycerol acyltransferase (18:1(11Z)) (ACOADAGAT1819Z18111Z18111Z)
   1,2-Diacyl-sn-glycerol (1-(9Z)-octadecenoyl,2-(11Z)-octadecenoyl, 18:1(9Z)/18:1(11Z)) [cytosol] + (11Z)-octadecenoyl-coa [cytosol] + 4.2735 enzyme_ACOADAGAT1819Z18111Z18111Z => CoA [cytosol] + Triacylglycerol (18:1(9Z)/18:1(11Z)/18:1(11Z)) [cytosol] + 4.2735 enzyme_ACOADAGAT1819Z18111Z18111Z_rev
   Genes: Cre01.g045903 or Cre12.g557750 or Cre03.g205050 or Cre09.g386912 or Cre06.g299050 or Cre02.g079050

115. triacylglycerol acylhydrolase (18:1(9Z)/18:1(11Z)/18:1(11Z)) (TAGAH1819Z18111Z18111Z)
   H2O [cytosol] + Triacylglycerol (18:1(9Z)/18:1(11Z)/18:1(11Z)) [cytosol] + 4.2735 enzyme_TAGAH1819Z18111Z18111Z => 1,2-Diacyl-sn-glycerol (1-(9Z)-octadecenoyl,2-(11Z)-octadecenoyl, 18:1(9Z)/18:1(11Z)) [cytosol] + H+ [cytosol] + octadecenoate (18:1(11Z)) [cytosol] + 4.2735 enzyme_TAGAH1819Z18111Z18111Z_rev
   Genes: Cre01.g002400 or Cre03.g144524 or Cre14.g611552 or Cre14.g615550 or Cre09.g391986 or Cre03.g193500 or Cre05.g234801 or Cre06.g275150 or Cre07.g325150 or Cre12.g541352 or Cre12.g498750 or Cre17.g698600 or Cre17.g699100 or Cre07.g322900

116. acyl-CoA: diacylglycerol acyltransferase (18:1(9Z)) (ACOADAGAT1819Z18111Z1819Z)
   1,2-Diacyl-sn-glycerol (1-(9Z)-octadecenoyl,2-(11Z)-octadecenoyl, 18:1(9Z)/18:1(11Z)) [cytosol] + (9Z)-octadecenoyl-coa [cytosol] + 4.2735 enzyme_ACOADAGAT1819Z18111Z1819Z => CoA [cytosol] + Triacylglycerol (18:1(9Z)/18:1(11Z)/18:1(9Z)) [cytosol] + 4.2735 enzyme_ACOADAGAT1819Z18111Z1819Z_rev
   Genes: Cre01.g045903 or Cre12.g557750 or Cre03.g205050 or Cre09.g386912 or Cre06.g299050 or Cre02.g079050

117. acyl-CoA: diacylglycerol acyltransferase (18:3(5Z,9Z,12Z)) (ACOADAGAT1819Z18111Z1835Z9Z12Z)
   1,2-Diacyl-sn-glycerol (1-(9Z)-octadecenoyl,2-(11Z)-octadecenoyl, 18:1(9Z)/18:1(11Z)) [cytosol] + pinolenyl-coa [cytosol] + 4.2735 enzyme_ACOADAGAT1819Z18111Z1835Z9Z12Z => CoA [cytosol] + Triacylglycerol (18:1(9Z)/18:1(11Z)/18:3(5Z,9Z,12Z)) [cytosol] + 4.2735 enzyme_ACOADAGAT1819Z18111Z1835Z9Z12Z_rev
   Genes: Cre01.g045903 or Cre12.g557750 or Cre03.g205050 or Cre09.g386912 or Cre06.g299050 or Cre02.g079050

118. triacylglycerol acylhydrolase (18:1(9Z)/18:1(11Z)/18:3(5Z,9Z,12Z)) (TAGAH1819Z18111Z1835Z9Z12Z)
   H2O [cytosol] + Triacylglycerol (18:1(9Z)/18:1(11Z)/18:3(5Z,9Z,12Z)) [cytosol] + 4.2735 enzyme_TAGAH1819Z18111Z1835Z9Z12Z => 1,2-Diacyl-sn-glycerol (1-(9Z)-octadecenoyl,2-(11Z)-octadecenoyl, 18:1(9Z)/18:1(11Z)) [cytosol] + H+ [cytosol] + pinolenic acid (18:3(5Z,9Z,12Z)) [cytosol] + 4.2735 enzyme_TAGAH1819Z18111Z1835Z9Z12Z_rev
   Genes: Cre01.g002400 or Cre03.g144524 or Cre14.g611552 or Cre14.g615550 or Cre09.g391986 or Cre03.g193500 or Cre05.g234801 or Cre06.g275150 or Cre07.g325150 or Cre12.g541352 or Cre12.g498750 or Cre17.g698600 or Cre17.g699100 or Cre07.g322900